One subsystem of AGORA2 Klebsiella pneumoniae subsp pneumoniae KPNIH20, a genome-scale metabolic model of Klebsiella pneumoniae subsp pneumoniae KPNIH20, version 2.01: 39 reactions and 42 genes.
Reactions are grouped by the subsystem they have in other AGORA2 strains.

- CMP + 2 H+ + Plasmenylethanolamine <=> 1-Alkenyl-2-acylglycerol + CDP-ethanolamine(1-) in the cytoplasm. R07384, encoded by WP_002888562.1 or KPNIH20_RS20155.
- Ethanolamine => Acetaldehyde + Ammonium in the cytoplasm. Ethanolamine ammonia-lyase (EC 4.3.1.7), encoded by KPNIH20_RS22970 or KPNIH20_RS25905 or KPNIH20_RS25910 or KPNIH20_RS22965 or KPNIH20_RS15810 or WP_004150804.1.
- Ethanolamine + phosphate => (2-Aminoethyl)phosphonate + Hydrogen peroxide in the cytoplasm. Ethanolamine phosphorylase (EC 4.99.1.-), encoded by KPNIH20_RS18895 or KPNIH20_RS19205 or KPNIH20_RS17650.
- Acetyl-CoA + D-Glucosamine 1-phosphate => N-Acetyl-D-glucosamine 1-phosphate + CoA + H+ in the cytoplasm. glucosamine-1-phosphate N-acetyltransferase (EC 2.3.1.157), encoded by 1128954.3.2676_5_4.peg.
- ATP + Ammonium + Undecaprenyl-diphospho-N-acetylmuramoyl-(N-acetylglucosamine)-L-alanyl-D-glutamyl-L-lysyl-D-alanyl-D-alanine => ADP + H+ + phosphate + Undecaprenyl-diphospho-N-acetylmuramoyl-(N-acetylglucosamine)-L-alanyl-D-glutaminyl-L-lysyl-D-alanyl-D-alanine in the cytoplasm. glutamine synthetase (uaaAgld) (EC 6.3.1.2), encoded by KPNIH20_RS09540.
- Glycerol 3-phosphate + fa6coa,Iso-C16:0 CoA Isohexadecanoyl-CoA <=> 1-hexadecanoyl-sn-glycerol 3-phosphate + CoA in the cytoplasm. Hexadecanoyl(palmitoyl)-glycerol-3-phosphate O-acyltransferase, encoded by KPNIH20_RS10265 or WP_002916866.1 or (KPNIH20_RS22180 and KPNIH20_RS0128125).
- D-Glucosamine 1-phosphate <=> D-Glucosamine 6-phosphate in the cytoplasm. phosphoglucosamine mutase (EC 5.4.2.10), encoded by 1128954.3.1185_3.peg.
- Glycerol 3-phosphate + Stearoyl-CoA (n-C18:0CoA) => 1-octadecanoyl-sn-glycerol 3-phosphate + CoA in the cytoplasm. Stearoyl-glycerol-3-phosphate O-acyltransferase, encoded by WP_002916866.1 or KPNIH20_RS10265 or (KPNIH20_RS22180 and KPNIH20_RS0128125).
- Glycerol 3-phosphate + Tetradecanoyl-CoA (n-C14:0CoA) <=> 1-tetradecanoyl-sn-glycerol 3-phosphate + CoA in the cytoplasm. Tetradecanoyl-CoA(myristoyl)-glycerol-3-phosphate O-acyltransferase, encoded by WP_002916866.1 or KPNIH20_RS10265 or (KPNIH20_RS0128125 and KPNIH20_RS22180).
- dTDP-4-dehydro-6-deoxy-alpha-D-glucose(2-) + L-glutamate => 2-Oxoglutarate + dTDP-4-amino-4,6-dideoxy-D-galactose in the cytoplasm. dTDP-4-amino-4,6-dideoxy-D-glucose transaminase (EC 2.6.1.59), encoded by KPNIH20_RS05865.
- Acetyl-CoA + dTDP-4-amino-4,6-dideoxy-D-galactose => CoA + dTDP-4-acetamido-4,6-dideoxy-D-galactose + H+ in the cytoplasm. dTDP-4-amino-4,6-dideoxy-D-glucose acetyltransferase (EC 2.3.1.210), encoded by KPNIH20_RS05860.
- dTDP-4-dehydro-6-deoxy-alpha-D-glucose(2-) => dTDP-4-dehydro-6-deoxy-L-mannose(2-) in the cytoplasm. DTDP-4-Dehydrorhamnose 3, 5-Epimerase (EC 5.1.3.13), encoded by WP_004152484.1 or KPNIH20_RS01125.
- Myristoyllipoteichoic acid (n=24), linked, unsubstituted + 24 UDP-N-acetyl-alpha-D-glucosamine(2-) <=> 24 H+ + Myristoyllipoteichoic acid (n=24), linked, N-acetyl-D-glucosamine + 24 UDP in the cytoplasm. myristoyl-lipoteichoic acid synthesis (n=24), linked, N-acetylglucosamine substituted (EC 2.7.8.-), encoded by KPNIH20_RS05830 or KPNIH20_RS07360.
- Palmitoyllipoteichoic acid (n=24), linked, unsubstituted + 24 UDP-N-acetyl-alpha-D-glucosamine(2-) <=> 24 H+ + Palmitoyllipoteichoic acid (n=24), linked, N-acetyl-D-glucosamine + 24 UDP in the cytoplasm. palmitoyl-lipoteichoic acid synthesis (n=24), linked, N-acetylglucosamine substituted (EC 2.7.8.-), encoded by KPNIH20_RS05830 or KPNIH20_RS07360.
- Stearoyllipoteichoic acid (n=24), linked, unsubstituted + 24 UDP-N-acetyl-alpha-D-glucosamine(2-) <=> 24 H+ + Stearoyllipoteichoic acid (n=24), linked, N-acetyl-D-glucosamine + 24 UDP in the cytoplasm. stearoyl-lipoteichoic acid synthesis (n=24), linked, N-acetylglucosamine substituted (EC 2.7.8.-), encoded by KPNIH20_RS05830 or KPNIH20_RS07360.
- Anteisopentadecanoyllipoteichoic acid (n=24), linked, unsubstituted + 24 UDP-N-acetyl-alpha-D-glucosamine(2-) <=> Anteisopentadecanoyllipoteichoic acid (n=24), linked, N-acetyl-D-glucosamine + 24 H+ + 24 UDP in the cytoplasm. anteisopentadecanoyl-lipoteichoic acid synthesis (n=24), linked, N-acetylglucosamine substituted (EC 2.7.8.-), encoded by KPNIH20_RS05830 or KPNIH20_RS07360.
- Anteisoheptadecanoyllipoteichoic acid (n=24), linked, unsubstituted + 24 UDP-N-acetyl-alpha-D-glucosamine(2-) <=> Anteisoheptadecanoyllipoteichoic acid (n=24), linked, N-acetyl-D-glucosamine + 24 H+ + 24 UDP in the cytoplasm. anteisoheptadecanoyl-lipoteichoic acid synthesis (n=24), linked, N-acetylglucosamine substituted (EC 2.7.8.-), encoded by KPNIH20_RS05830 or KPNIH20_RS07360.
- Isotetradecanoyllipoteichoic acid (n=24), linked, unsubstituted + 24 UDP-N-acetyl-alpha-D-glucosamine(2-) <=> 24 H+ + Isotetradecanoyllipoteichoic acid (n=24), linked, N-acetyl-D-glucosamine + 24 UDP in the cytoplasm. isotetradecanoyl-lipoteichoic acid synthesis (n=24), linked, N-acetylglucosamine substituted (EC 2.7.8.-), encoded by KPNIH20_RS05830 or KPNIH20_RS07360.
- Isopentadecanoyllipoteichoic acid (n=24), linked, unsubstituted + 24 UDP-N-acetyl-alpha-D-glucosamine(2-) <=> 24 H+ + Isopentadecanoyllipoteichoic acid (n=24), linked, N-acetyl-D-glucosamine + 24 UDP in the cytoplasm. isopentadecanoyl-lipoteichoic acid synthesis (n=24), linked, N-acetylglucosamine substituted (EC 2.7.8.-), encoded by KPNIH20_RS07360 or KPNIH20_RS05830.
- Isohexadecanoyllipoteichoic acid (n=24), linked, unsubstituted + 24 UDP-N-acetyl-alpha-D-glucosamine(2-) <=> 24 H+ + Isohexadecanoyllipoteichoic acid (n=24), linked, N-acetyl-D-glucosamine + 24 UDP in the cytoplasm. isohexadecanoyl-lipoteichoic acid synthesis (n=24), linked, N-acetylglucosamine substituted (EC 2.7.8.-), encoded by KPNIH20_RS05830 or KPNIH20_RS07360.
- Isoheptadecanoyllipoteichoic acid (n=24), linked, unsubstituted + 24 UDP-N-acetyl-alpha-D-glucosamine(2-) <=> 24 H+ + Isoheptadecanoyllipoteichoic acid (n=24), linked, N-acetyl-D-glucosamine + 24 UDP in the cytoplasm. isoheptadecanoyl-lipoteichoic acid synthesis (n=24), linked, N-acetylglucosamine substituted (EC 2.7.8.-), encoded by KPNIH20_RS05830 or KPNIH20_RS07360.
- H+ + NADPH + UDP-N-acetyl-3-O-(1-carboxyvinyl)-D-glucosamine => NADP+ + UDP-N-acetylmuramate in the cytoplasm. UDP-N-acetylenolpyruvoylglucosamine reductase (EC 1.1.1.158), encoded by KPNIH20_RS00745 or WP_002883510.1.
- L-alanine + ATP + UDP-N-acetylmuramate => ADP + H+ + phosphate + UDP-N-acetylmuramoyl-L-alanine in the cytoplasm. UDP-N-acetylmuramoyl-L-alanine synthetase (EC 6.3.2.8), encoded by KPNIH20_RS20135 or WP_002903703.1 or WP_050544382.1.
- ATP + D-Glutamate + UDP-N-acetylmuramoyl-L-alanine => ADP + H+ + phosphate + UDP-N-acetylmuramoyl-L-alanyl-D-glutamate in the cytoplasm. UDP-N-acetylmuramoyl-L-alanyl-D-glutamate synthetase (EC 6.3.2.9), encoded by KPNIH20_RS20150.
- ATP + L-lysine + UDP-N-acetylmuramoyl-L-alanyl-D-glutamate <=> ADP + H+ + phosphate + UDP-N-acetylmuramoyl-L-alanyl-alpha-D-glutamyl-L-lysine in the cytoplasm. UDP-N-acetylmuramoyl-L-alanyl-D-glutamate:L-lysine ligase, encoded by KPNIH20_RS18520 or WP_002916490.1.
- meso-2,6-Diaminoheptanedioate + ATP + UDP-N-acetylmuramoyl-L-alanyl-D-glutamate => ADP + H+ + phosphate + UDP-N-acetylmuramoyl-L-alanyl-D-gamma-glutamyl-meso-2,6-diaminopimelate in the cytoplasm. UDP-N-acetylmuramoyl-L-alanyl-D-glutamyl-meso-2,6-diaminopimelate synthetase (EC 6.3.2.13), encoded by KPNIH20_RS20165.
- D-Alanyl-D-alanine + ATP + UDP-N-acetylmuramoyl-L-alanyl-D-gamma-glutamyl-meso-2,6-diaminopimelate => ADP + H+ + phosphate + UDP-N-acetylmuramoyl-L-alanyl-D-glutamyl-meso-2,6-diaminopimeloyl-D-alanyl-D-alanine in the cytoplasm. UDP-N-acetylmuramoyl-L-alanyl-D-glutamyl-meso-2,6-diaminopimeloyl-D-alanyl-D-alanine synthetase (EC 6.3.2.15), no gene assigned.
- Undecaprenyl phosphate + UDP-N-acetylmuramoyl-L-alanyl-D-glutamyl-meso-2,6-diaminopimeloyl-D-alanyl-D-alanine => Undecaprenyl-diphospho-N-acetylmuramoyl-L-alanyl-D-glutamyl-meso-2,6-diaminopimeloyl-D-alanyl-D-alanine + UMP in the cytoplasm. phospho-N-acetylmuramoyl-pentapeptide-transferase (meso-2,6-diaminopimelate) (EC 2.7.8.13), encoded by WP_002888562.1 or KPNIH20_RS20155.
- UDP-N-acetyl-alpha-D-glucosamine(2-) + Undecaprenyl-diphospho-N-acetylmuramoyl-L-alanyl-D-glutamyl-meso-2,6-diaminopimeloyl-D-alanyl-D-alanine => H+ + Undecaprenyl-diphospho-N-acetylmuramoyl-(N-acetylglucosamine)-L-ala-D-glu-meso-2,6-diaminopimeloyl-D-ala-D-ala + UDP in the cytoplasm. UDP-N-acetylglucosamine-N-acetylmuramyl-(pentapeptide)pyrophosphoryl-undecaprenol N-acetylglucosamine transferase (EC 2.4.1.227), encoded by WP_002888566.1 or KPNIH20_RS20140.
- ATP + Ammonium + Undecaprenyl-diphospho-N-acetylmuramoyl-(N-acetylglucosamine)-L-ala-D-glu-meso-2,6-diaminopimeloyl-D-ala-D-ala => ADP + H+ + phosphate + Undecaprenyl-diphospho-N-acetylmuramoyl-(N-acetylglucosamine)-L-alanyl-D-glutaminyl-meso-2,6-diaminopimeloyl-D-alanyl-D-alanine in the cytoplasm. glutamine synthetase (uaagmda) (EC 6.3.1.2), encoded by KPNIH20_RS09540.
- Peptidoglycan polymer (n-1 subunits) + H+ + Undecaprenyl-diphospho-N-acetylmuramoyl-(N-acetylglucosamine)-L-ala-D-glu-meso-2,6-diaminopimeloyl-D-ala-D-ala => Peptidoglycan polymer (n subunits) + CO2 + Undecaprenyl diphosphate in the cytoplasm. Peptidoglycan subunit synthesis, encoded by KPNIH20_RS08010 or KPNIH20_RS17585.
- H2O + Undecaprenyl diphosphate => H+ + phosphate + Undecaprenyl phosphate in the cytoplasm. undecaprenyl-diphosphatase (EC 3.6.1.27), encoded by KPNIH20_RS22190 or WP_004141974.1 or WP_004144532.1.
- UDP-N-acetyl-alpha-D-glucosamine(2-) + Undecaprenyl phosphate => UMP + Undecaprenyl diphospho N-acetyl-glucosamine in the cytoplasm. UDP-N-acetylglucosamine:undecaprenylphosphate N-acetylglucosamine -1-phosphate transferase (EC 2.7.8.33), encoded by KPNIH20_RS07360 or KPNIH20_RS05830.
- UDP-N-acetylmuramoyl-L-alanyl-gamma-D-glutamyl-L-lysyl-D-alanyl-D-alanine + Undecaprenyl phosphate => Undecaprenyl-diphospho-N-acetylmuramoyl-L-alanyl-gamma-D-glutamyl-L-lysyl-D-alanyl-D-alanine + UMP in the cytoplasm. phospho-N-acetylmuramoyl-pentapeptide-transferase (gamma-glutamate) (EC 2.7.8.13), encoded by KPNIH20_RS20155 or WP_002888562.1.
- Undecaprenyl-diphospho-N-acetylmuramoyl-L-alanyl-gamma-D-glutamyl-L-lysyl-D-alanyl-D-alanine + UDP-N-acetyl-alpha-D-glucosamine(2-) => H+ + Undecaprenyl-diphospho-N-acetylmuramoyl-(N-acetylglucosamine)-L-alanyl-gamma-D-glutamyl-L-lysyl-D-alanyl-D-alanine + UDP in the cytoplasm. UDP-N-acetylglucosamine-N-acetylmuramyl-(pentapeptide)pyrophosphoryl-undecaprenol N-acetylglucosamine transferase (EC 2.4.1.227), encoded by WP_002888566.1 or KPNIH20_RS20140.
- ATP + Ammonium + Undecaprenyl-diphospho-N-acetylmuramoyl-(N-acetylglucosamine)-L-alanyl-gamma-D-glutamyl-L-lysyl-D-alanyl-D-alanine => ADP + H+ + phosphate + Undecaprenyl-diphospho-N-acetylmuramoyl-(N-acetylglucosamine)-L-alanyl-D-isoglutaminyl-L-lysyl-D-alanyl-D-alanine in the cytoplasm. glutamine synthetase (uaaGgla) (EC 6.3.1.2), encoded by KPNIH20_RS09540.
- H+ + NADH + UDP-N-acetyl-3-O-(1-carboxyvinyl)-D-glucosamine => NAD+ + UDP-N-acetylmuramate in the cytoplasm. UDP-N-acetylmuramate:NADP+ oxidoreductase, encoded by WP_002883510.1.
- Farnesyl diphosphate + 8 Isopentenyl diphosphate => 8 Diphosphate + Undecaprenyl diphosphate in the cytoplasm. Undecaprenyl diphosphate synthase (EC 2.5.1.31), encoded by KPNIH20_RS07895.
- 2-Octaprenyl-6-methoxy-1,4-benzoquinone + S-Adenosyl-L-methionine => 2-Octaprenyl-3-methyl-6-methoxy-1,4-benzoquinone + S-Adenosyl-L-homocysteine + H+ in the cytoplasm. URFGTT (EC 2.1.1.-), encoded by 1128954.3.4433_13.peg.

Subsystem: Cell wall biosynthesis